A KEGG organism pathway
Organism: Dermatophilus congolensis (Prokaryotes > Bacteria > Actinomycetota > Dermatophilus)
Projected from a reference pathway through KEGG orthologs, so not all of it need apply to this organism.

Reaction sequence 1
Step 1: beta-D-Glucose 6-phosphate <=> D-Glucono-1,5-lactone 6-phosphate. beta-D-Glucose 6-phosphate + NADP+ <=> D-Glucono-1,5-lactone 6-phosphate + NADPH + H+ (R02736, EC 1.1.1.363, 1.1.1.49). Catalysed by glucose-6-phosphate 1-dehydrogenase: zwf_1 (SAMEA4475696_0527), zwf_2 (SAMEA4475696_1787). Alternatively: beta-D-Glucose 6-phosphate + NAD+ <=> D-Glucono-1,5-lactone 6-phosphate + NADH + H+ (R10907, EC 1.1.1.363). Catalysed by glucose-6-phosphate 1-dehydrogenase: zwf_1, zwf_2.
Step 2: D-Glucono-1,5-lactone 6-phosphate <=> 6-Phospho-D-gluconate. D-Glucono-1,5-lactone 6-phosphate + H2O <=> 6-Phospho-D-gluconate (R02035, EC 3.1.1.31). Catalysed by 6-phosphogluconolactonase: pgl (SAMEA4475696_0335).
Step 3: 6-Phospho-D-gluconate <=> D-Ribulose 5-phosphate. 6-Phospho-D-gluconate + NADP+ <=> D-Ribulose 5-phosphate + CO2 + NADPH + H+ (R01528, EC 1.1.1.44). Catalysed by 6-phosphogluconate dehydrogenase: yqjI_1 (SAMEA4475696_0020), gnd (SAMEA4475696_0470). Alternatively: 6-Phospho-D-gluconate + NAD+ <=> D-Ribulose 5-phosphate + CO2 + NADH + H+ (R10221, EC 1.1.1.343). Catalysed by 6-phosphogluconate dehydrogenase: yqjI_1, gnd.
Step 4: D-Ribulose 5-phosphate <=> D-Xylulose 5-phosphate (R01529, EC 5.1.3.1). Catalysed by ribulose-phosphate 3-epimerase: rpe (SAMEA4475696_1274).
Step 5: From the product of step 3: D-Ribulose 5-phosphate <=> D-Ribose 5-phosphate. D-Ribose 5-phosphate <=> D-Ribulose 5-phosphate (R01056, EC 5.3.1.6). Catalysed by ribose 5-phosphate isomerase B: rpiB (SAMEA4475696_1408).
Step 6: D-Ribose 5-phosphate + D-Xylulose 5-phosphate <=> Sedoheptulose 7-phosphate + D-Glyceraldehyde 3-phosphate. Sedoheptulose 7-phosphate + D-Glyceraldehyde 3-phosphate <=> D-Ribose 5-phosphate + D-Xylulose 5-phosphate (R01641, EC 2.2.1.1). Catalysed by transketolase: tkt (SAMEA4475696_1785).
Step 7: Sedoheptulose 7-phosphate + D-Glyceraldehyde 3-phosphate <=> D-Erythrose 4-phosphate + D-Fructose 6-phosphate (R08575, EC 2.2.1.2). Catalysed by transaldolase: tal (SAMEA4475696_1786).
Step 8: D-Erythrose 4-phosphate + D-Xylulose 5-phosphate <=> D-Fructose 6-phosphate + D-Glyceraldehyde 3-phosphate. D-Fructose 6-phosphate + D-Glyceraldehyde 3-phosphate <=> D-Erythrose 4-phosphate + D-Xylulose 5-phosphate (R01067, EC 2.2.1.1). Catalysed by transketolase: tkt.
Step 9: D-Fructose 6-phosphate <=> alpha-D-Glucose 6-phosphate. alpha-D-Glucose 6-phosphate <=> D-Fructose 6-phosphate (R13199, EC 5.3.1.9). Catalysed by glucose-6-phosphate isomerase: pgi (SAMEA4475696_1255).
Step 10: alpha-D-Glucose 6-phosphate <=> beta-D-Glucose 6-phosphate (R02739, EC 5.1.3.15, 5.3.1.9). Catalysed by glucose-6-phosphate 1-epimerase: yeaD (SAMEA4475696_0248); glucose-6-phosphate isomerase: pgi.

Reaction sequence 2
Step 1: Acetyl-CoA <=> Acetyl phosphate. Acetyl-CoA + Orthophosphate <=> CoA + Acetyl phosphate (R00230, EC 2.3.1.8). Catalysed by phosphate acetyltransferase: pta_1 (SAMEA4475696_0699), pta_3 (SAMEA4475696_1537).
Step 2: Acetyl phosphate <=> Acetate. ATP + Acetate <=> ADP + Acetyl phosphate (R00315, EC 2.7.2.1). Catalysed by acetate kinase: ackA (SAMEA4475696_1538).

Reaction sequence 3
Step 1: Phosphoenolpyruvate + CO2 <=> Oxaloacetate. Orthophosphate + Oxaloacetate <=> H2O + Phosphoenolpyruvate + CO2 (R00345, EC 4.1.1.31). Catalysed by phosphoenolpyruvate carboxylase: ppc (SAMEA4475696_1846).
Step 2: Oxaloacetate <=> (S)-Malate. (S)-Malate + NAD+ <=> Oxaloacetate + NADH + H+ (R00342, EC 1.1.1.37). Catalysed by malate dehydrogenase: mdh (SAMEA4475696_0760).

Reaction sequence 4 (genes listed for only part of it)
Step 1: Acetyl-CoA <=> Pyruvate. 2 Reduced ferredoxin + Acetyl-CoA + CO2 + 2 H+ <=> 2 Oxidized ferredoxin + Pyruvate + CoA (R01196, EC 1.2.7.11). Catalysed by 2-oxoglutarate/2-oxoacid ferredoxin oxidoreductase subunit alpha: SAMEA4475696_2114; 2-oxoglutarate/2-oxoacid ferredoxin oxidoreductase subunit beta: SAMEA4475696_2115.
Step 2: Pyruvate <=> Phosphoenolpyruvate. ATP + Pyruvate + Orthophosphate <=> AMP + Phosphoenolpyruvate + Diphosphate (R00206, EC 2.7.9.1). Catalysed by pyruvate, orthophosphate dikinase: ppdK (SAMEA4475696_0120).
Step 3: Phosphoenolpyruvate <=> Oxaloacetate. Reaction R00345 (ppc), as in step 1 of reaction sequence 3.
  Alternative to steps 2-3: Pyruvate <=> Oxaloacetate. ATP + Pyruvate + HCO3- <=> ADP + Orthophosphate + Oxaloacetate (R00344, EC 6.4.1.1). Catalysed by pyruvate carboxylase: cfiB_2 (SAMEA4475696_1034).
Step 4: Oxaloacetate <=> (S)-Malate. Reaction R00342 (mdh), as in step 2 of reaction sequence 3.
Step 5: (S)-Malate <=> Fumarate. (S)-Malate <=> Fumarate + H2O (R01082, EC 4.2.1.2). Catalysed by fumarate hydratase, class I: fumA (SAMEA4475696_0743); fumarate hydratase, class II: fumC (SAMEA4475696_1754).
Step 6: Fumarate <=> Succinate. Quinone + Succinate <=> Hydroquinone + Fumarate (R02164, EC 1.3.5.1). Catalysed by succinate dehydrogenase flavoprotein subunit: frdA (SAMEA4475696_2213); succinate dehydrogenase iron-sulfur subunit: frdB (SAMEA4475696_2212); succinate dehydrogenase cytochrome b subunit: SAMEA4475696_2214.
Step 7: Succinate <=> Succinyl-CoA. ATP + Succinate + CoA <=> ADP + Orthophosphate + Succinyl-CoA (R00405, EC 6.2.1.5). Catalysed by succinyl-CoA synthetase alpha subunit: sucD (SAMEA4475696_0750); succinyl-CoA synthetase beta subunit: sucC (SAMEA4475696_0749).
Step 8: Succinyl-CoA <=> 2-Oxoglutarate. 2 Reduced ferredoxin + Succinyl-CoA + CO2 + 2 H+ <=> 2 Oxidized ferredoxin + 2-Oxoglutarate + CoA (R01197, EC 1.2.7.11, 1.2.7.3). Catalysed by 2-oxoglutarate/2-oxoacid ferredoxin oxidoreductase subunit alpha: SAMEA4475696_2114; 2-oxoglutarate/2-oxoacid ferredoxin oxidoreductase subunit beta: SAMEA4475696_2115.
Step 9: 2-Oxoglutarate <=> Isocitrate. Isocitrate + NADP+ <=> 2-Oxoglutarate + CO2 + NADPH + H+ (R00267, EC 1.1.1.42). Catalysed by isocitrate dehydrogenase: icd (SAMEA4475696_0762).
Step 10: Isocitrate <=> cis-Aconitate. Isocitrate <=> cis-Aconitate + H2O (R01900, EC 4.2.1.3). Catalysed by aconitate hydratase A / 2-methylisocitrate dehydratase: acnA (SAMEA4475696_1849).
Step 11: cis-Aconitate <=> Citrate. Citrate <=> cis-Aconitate + H2O (R01325, EC 4.2.1.3). Catalysed by aconitate hydratase A / 2-methylisocitrate dehydratase: acnA.
Step 12: Citrate <=> (3S)-Citryl-CoA. Reaction R01322. No gene is listed for this step.
Step 13: (3S)-Citryl-CoA <=> Oxaloacetate + Acetyl-CoA. Reaction R00354. No gene is listed for this step.

Reaction sequence 5 (genes listed for only part of it)
Step 1: CO2 + D-Ribulose 1,5-bisphosphate <=> 3-Phospho-D-glycerate. Reaction R00024. No gene is listed for this step.
Step 2: 3-Phospho-D-glycerate <=> 3-Phospho-D-glyceroyl phosphate. ATP + 3-Phospho-D-glycerate <=> ADP + 3-Phospho-D-glyceroyl phosphate (R01512, EC 2.7.2.3). Catalysed by phosphoglycerate kinase: pgk (SAMEA4475696_1791).
Step 3: 3-Phospho-D-glyceroyl phosphate <=> D-Glyceraldehyde 3-phosphate. D-Glyceraldehyde 3-phosphate + Orthophosphate + NAD+ <=> 3-Phospho-D-glyceroyl phosphate + NADH + H+ (R01061, EC 1.2.1.12). Catalysed by glyceraldehyde 3-phosphate dehydrogenase (phosphorylating): gapA (SAMEA4475696_1792).
Step 4: D-Glyceraldehyde 3-phosphate <=> Glycerone phosphate (R01015, EC 5.3.1.1). Catalysed by triosephosphate isomerase (TIM): tpiA (SAMEA4475696_1790).
Step 5: D-Glyceraldehyde 3-phosphate + Glycerone phosphate <=> D-Fructose 1,6-bisphosphate. D-Fructose 1,6-bisphosphate <=> Glycerone phosphate + D-Glyceraldehyde 3-phosphate (R01068, EC 4.1.2.13). Catalysed by fructose-bisphosphate aldolase, class II: fba (SAMEA4475696_2374).
Step 6: D-Fructose 1,6-bisphosphate <=> D-Fructose 6-phosphate. Reaction R00762. No gene is listed for this step.
Step 7: D-Fructose 6-phosphate + D-Glyceraldehyde 3-phosphate <=> D-Erythrose 4-phosphate + D-Xylulose 5-phosphate. Reaction R01067 (tkt), as in step 8 of reaction sequence 1.
Step 8: D-Erythrose 4-phosphate + Glycerone phosphate <=> Sedoheptulose 1,7-bisphosphate. Sedoheptulose 1,7-bisphosphate <=> Glycerone phosphate + D-Erythrose 4-phosphate (R01829, EC 4.1.2.13). Catalysed by fructose-bisphosphate aldolase, class II: fba.
Step 9: From the product of step 7: D-Erythrose 4-phosphate + D-Fructose 6-phosphate <=> Sedoheptulose 7-phosphate + D-Glyceraldehyde 3-phosphate. Reaction R08575 (tal), as in step 7 of reaction sequence 1.
Step 10: From the product of step 8: Sedoheptulose 1,7-bisphosphate <=> Sedoheptulose 7-phosphate. Reaction R01845. No gene is listed for this step.
Step 11: Sedoheptulose 7-phosphate + D-Glyceraldehyde 3-phosphate <=> D-Ribose 5-phosphate + D-Xylulose 5-phosphate. Reaction R01641 (tkt), as in step 6 of reaction sequence 1.
Step 12: D-Ribose 5-phosphate <=> D-Ribulose 5-phosphate. Reaction R01056 (rpiB), as in step 5 of reaction sequence 1.
Step 13: From the product of step 11: D-Xylulose 5-phosphate <=> D-Ribulose 5-phosphate. Reaction R01529 (rpe), as in step 4 of reaction sequence 1.
Step 14: D-Ribulose 5-phosphate <=> D-Ribulose 1,5-bisphosphate. Reaction R01523. No gene is listed for this step.

Reaction sequence 6 (genes listed for only part of it)
Step 1: Ascorbate <=> L-Ascorbate 6-phosphate. Protein N(pi)-phospho-L-histidine + Ascorbate <=> Protein histidine + L-Ascorbate 6-phosphate (R07671, EC 2.7.1.194). Catalysed by ascorbate PTS system EIIA or EIIAB component: ulaC (SAMEA4475696_1768); ascorbate PTS system EIIC component: ulaA (SAMEA4475696_1767).
Step 2: L-Ascorbate 6-phosphate <=> 3-Dehydro-L-gulonate 6-phosphate. L-Ascorbate 6-phosphate + H2O <=> 3-Dehydro-L-gulonate 6-phosphate (R07677, EC 3.1.1.-). Catalysed by L-ascorbate 6-phosphate lactonase: ulaG (SAMEA4475696_1433).
Step 3: 3-Dehydro-L-gulonate 6-phosphate <=> L-Xylulose 5-phosphate. 3-Dehydro-L-gulonate 6-phosphate + H+ <=> L-Xylulose 5-phosphate + CO2 (R07125, EC 4.1.1.85). Catalysed by 3-dehydro-L-gulonate-6-phosphate decarboxylase: ulaD (SAMEA4475696_1429).
Step 4: L-Xylulose 5-phosphate <=> L-Ribulose 5-phosphate. Reaction R03244. No gene is listed for this step.
Step 5: L-Ribulose 5-phosphate <=> D-Xylulose 5-phosphate (R05850, EC 5.1.3.4). Catalysed by L-ribulose-5-phosphate 4-epimerase: ulaE (SAMEA4475696_1430).

Further reactions
  Acetyl-CoA <=> Malonyl-CoA. ATP + Acetyl-CoA + HCO3- <=> ADP + Orthophosphate + Malonyl-CoA (R00742, EC 6.4.1.2). Catalysed by acetyl-CoA/propionyl-CoA/long-chain acyl-CoA carboxylase, biotin carboxylase, biotin carboxyl carrier protein: cfiB_1 (SAMEA4475696_0772); acetyl-CoA/propionyl-CoA carboxylase carboxyl transferase subunit: accD5_2 (SAMEA4475696_1549).
  Propanoyl-CoA <=> (S)-Methylmalonyl-CoA. ATP + Propanoyl-CoA + HCO3- <=> ADP + Orthophosphate + (S)-Methylmalonyl-CoA (R01859, EC 6.4.1.3). Catalysed by acetyl-CoA/propionyl-CoA/long-chain acyl-CoA carboxylase, biotin carboxylase, biotin carboxyl carrier protein: cfiB_1; acetyl-CoA/propionyl-CoA carboxylase carboxyl transferase subunit: accD5_2; propionyl-CoA/long-chain acyl-CoA carboxylase carboxyl transferase subunit: accD5_1 (SAMEA4475696_0779).
  (S)-Methylmalonyl-CoA <=> (R)-Methylmalonyl-CoA. (R)-Methylmalonyl-CoA <=> (S)-Methylmalonyl-CoA (R02765, EC 5.1.99.1). Catalysed by methylmalonyl-CoA/ethylmalonyl-CoA epimerase: gloA (SAMEA4475696_0976).
  (R)-Methylmalonyl-CoA <=> Succinyl-CoA (R00833, EC 5.4.99.2). Catalysed by methylmalonyl-CoA mutase: mutB (SAMEA4475696_0907), mutA (SAMEA4475696_0908).
  3-Methylfumaryl-CoA <=> (3S)-Citramalyl-CoA. 3-Methylfumaryl-CoA + H2O <=> (3S)-Citramalyl-CoA (R09282, EC 4.2.1.153). Catalysed by 3-methylfumaryl-CoA hydratase: SAMEA4475696_1392.
  (2S)-Ethylmalonyl-CoA <=> (2R)-Ethylmalonyl-CoA (R09979, EC 5.1.99.1). Catalysed by methylmalonyl-CoA/ethylmalonyl-CoA epimerase: gloA.
  Oxaloacetate + Acetyl-CoA <=> Citrate. Citrate + CoA <=> Acetyl-CoA + H2O + Oxaloacetate (R00351, EC 2.3.3.1). Catalysed by citrate synthase: gltA2 (SAMEA4475696_0218).
  Isocitrate <=> Oxalosuccinate. Isocitrate + NADP+ <=> Oxalosuccinate + NADPH + H+ (R01899, EC 1.1.1.42). Catalysed by isocitrate dehydrogenase: icd.
  Oxalosuccinate <=> 2-Oxoglutarate. Oxalosuccinate <=> 2-Oxoglutarate + CO2 (R00268, EC 1.1.1.42). Catalysed by isocitrate dehydrogenase: icd.
  2-Oxoglutarate <=> L-Glutamate. L-Glutamate + NADP+ + H2O <=> 2-Oxoglutarate + Ammonia + NADPH + H+ (R00248, EC 1.4.1.13). Catalysed by glutamate synthase (NADPH) large chain: gltB (SAMEA4475696_1814); glutamate synthase (NADPH) small chain: gltD (SAMEA4475696_1813).
  5-Aminopentanoate <=> 5-Oxopentanoate. 5-Aminopentanoate + 2-Oxoglutarate <=> 5-Oxopentanoate + L-Glutamate (R02274, EC 2.6.1.48). Catalysed by 4-aminobutyrate aminotransferase / (S)-3-amino-2-methylpropionate transaminase / 5-aminovalerate transaminase: gabT (SAMEA4475696_0860).
  5-Oxopentanoate <=> Glutarate. 5-Oxopentanoate + NAD+ + H2O <=> Glutarate + NADH + H+ (R02401, EC 1.2.1.20). Catalysed by succinate-semialdehyde dehydrogenase / glutarate-semialdehyde dehydrogenase: gabD1 (SAMEA4475696_0205), gabD (SAMEA4475696_0309).
  (S)-2-Hydroxyglutarate <=> 2-Oxoglutarate. (S)-2-Hydroxyglutarate + Quinone <=> 2-Oxoglutarate + Hydroquinone (R12217, EC 1.1.5.13). Catalysed by (S)-2-hydroxyglutarate dehydrogenase: lhgO (SAMEA4475696_0715).
  Glycine <=> L-Serine. 5,10-Methylenetetrahydrofolate + Glycine + H2O <=> Tetrahydrofolate + L-Serine (R00945, EC 2.1.2.1). Catalysed by glycine hydroxymethyltransferase: glyA (SAMEA4475696_1013).
  D-Glycerate <=> 2-Phospho-D-glycerate. D-Glycerate + ATP <=> 2-Phospho-D-glycerate + ADP (R08572, EC 2.7.1.165). Catalysed by glycerate 2-kinase: glxK_1 (SAMEA4475696_0787), glxK_2 (SAMEA4475696_1924).
  2-Phospho-D-glycerate <=> Phosphoenolpyruvate. 2-Phospho-D-glycerate <=> Phosphoenolpyruvate + H2O (R00658, EC 4.2.1.11). Catalysed by enolase 1/2/3: eno (SAMEA4475696_2162).
  trans-Cinnamate <=> cis-3-(3-Carboxyethenyl)-3,5-cyclohexadiene-1,2-diol. trans-Cinnamate + Oxygen + NADH + H+ <=> cis-3-(3-Carboxyethenyl)-3,5-cyclohexadiene-1,2-diol + NAD+ (R06783, EC 1.14.12.19). Catalysed by 3-phenylpropionate/trans-cinnamate dioxygenase ferredoxin reductase component: bedA (SAMEA4475696_0460); 3-phenylpropionate/trans-cinnamate dioxygenase ferredoxin component: bphA3 (SAMEA4475696_1776).
  Formate + Tetrahydrofolate <=> 10-Formyltetrahydrofolate. Tetrahydrofolate + Formate + ATP <=> ADP + Orthophosphate + 10-Formyltetrahydrofolate (R00943, EC 6.3.4.3). Catalysed by formate--tetrahydrofolate ligase: fhs (SAMEA4475696_1220).
  10-Formyltetrahydrofolate <=> 5,10-Methenyltetrahydrofolate. 5,10-Methenyltetrahydrofolate + H2O <=> 10-Formyltetrahydrofolate + H+ (R01655, EC 3.5.4.9). Catalysed by methylenetetrahydrofolate dehydrogenase (NADP+) / methenyltetrahydrofolate cyclohydrolase: folD (SAMEA4475696_0757).
  5,10-Methenyltetrahydrofolate <=> 5,10-Methylenetetrahydrofolate. 5,10-Methylenetetrahydrofolate + NADP+ <=> 5,10-Methenyltetrahydrofolate + NADPH (R01220, EC 1.5.1.5). Catalysed by methylenetetrahydrofolate dehydrogenase (NADP+) / methenyltetrahydrofolate cyclohydrolase: folD.
  (2R)-3-Sulfolactate <=> 3-Sulfopyruvate. (2R)-3-Sulfolactate + NAD+ <=> 3-Sulfopyruvate + NADH + H+ (R07136, EC 1.1.1.37). Catalysed by malate dehydrogenase: mdh.
  L-Aspartate <=> 4-Phospho-L-aspartate. ATP + L-Aspartate <=> ADP + 4-Phospho-L-aspartate (R00480, EC 2.7.2.4). Catalysed by aspartate kinase: lysC (SAMEA4475696_0602).
  4-Phospho-L-aspartate <=> L-Aspartate 4-semialdehyde. L-Aspartate 4-semialdehyde + Orthophosphate + NADP+ <=> 4-Phospho-L-aspartate + NADPH + H+ (R02291, EC 1.2.1.11). Catalysed by aspartate-semialdehyde dehydrogenase: asd (SAMEA4475696_0215).
  2-Dehydro-3-deoxy-D-gluconate <=> 2-Dehydro-3-deoxy-6-phospho-D-gluconate. ATP + 2-Dehydro-3-deoxy-D-gluconate <=> ADP + 2-Dehydro-3-deoxy-6-phospho-D-gluconate (R01541, EC 2.7.1.45). Catalysed by 2-dehydro-3-deoxygluconokinase: iolC_2 (SAMEA4475696_1431).
  D-Fructose 6-phosphate <=> D-Fructose 1,6-bisphosphate. ATP + D-Fructose 6-phosphate <=> ADP + D-Fructose 1,6-bisphosphate (R00756, EC 2.7.1.11). Catalysed by 6-phosphofructokinase 1: pfkA (SAMEA4475696_0626).
  (Z)-But-2-ene-1,2,3-tricarboxylate <=> (2S,3R)-3-Hydroxybutane-1,2,3-tricarboxylate. (2S,3R)-3-Hydroxybutane-1,2,3-tricarboxylate <=> (Z)-But-2-ene-1,2,3-tricarboxylate + H2O (R04425, EC 4.2.1.99). Catalysed by aconitate hydratase A / 2-methylisocitrate dehydratase: acnA.
  Succinate <=> Succinyl-CoA. Succinyl-CoA + Acetate <=> Acetyl-CoA + Succinate (R10343, EC 2.8.3.18). Catalysed by succinyl-CoA:acetate CoA-transferase: scpC (SAMEA4475696_1802).
  Pyruvate <=> Phosphoenolpyruvate. ATP + Pyruvate <=> ADP + Phosphoenolpyruvate (R00200, EC 2.7.1.40). Catalysed by pyruvate kinase: pyk (SAMEA4475696_1812).
  Pyruvate <=> Acetyl-CoA. Pyruvate + CoA + NAD+ <=> Acetyl-CoA + CO2 + NADH + H+ (R00209, EC 1.2.1.104). Catalysed by pyruvate dehydrogenase E1 component subunit alpha: pdhA (SAMEA4475696_1254); pyruvate dehydrogenase E1 component subunit beta: pdhB (SAMEA4475696_1253); pyruvate dehydrogenase E1 component: aceE (SAMEA4475696_1556); dihydrolipoyl dehydrogenase: pdhD (SAMEA4475696_1251), lpd (SAMEA4475696_1979); pyruvate dehydrogenase E2 component (dihydrolipoyllysine-residue acetyltransferase): pdhC (SAMEA4475696_1252), dlaT (SAMEA4475696_1834).
  Pyruvate <=> Acetyl-CoA. Acetyl-CoA + Formate <=> CoA + Pyruvate (R00212, EC 2.3.1.54). Catalysed by formate C-acetyltransferase: pflB_2 (SAMEA4475696_0378).
  Pyruvate + Succinate semialdehyde <=> 2,4-Dihydroxyhept-2-enedioate. Succinate semialdehyde + Pyruvate <=> 2,4-Dihydroxyhept-2-enedioate (R01647, EC 4.1.2.52). Catalysed by 4-hydroxy-2-oxoheptanedioate aldolase: hpcH (SAMEA4475696_1583).
  Succinate semialdehyde <=> Succinate. Succinate semialdehyde + NAD+ + H2O <=> Succinate + NADH + H+ (R00713, EC 1.2.1.16). Catalysed by succinate-semialdehyde dehydrogenase / glutarate-semialdehyde dehydrogenase: gabD1, gabD.
  Succinate semialdehyde <=> Succinate. Succinate semialdehyde + NADP+ + H2O <=> Succinate + NADPH + H+ (R00714, EC 1.2.1.16, 1.2.1.79). Catalysed by succinate-semialdehyde dehydrogenase / glutarate-semialdehyde dehydrogenase: gabD1, gabD.
  Oxaloacetate <=> Phosphoenolpyruvate. GTP + Oxaloacetate <=> GDP + Phosphoenolpyruvate + CO2 (R00431, EC 4.1.1.32). Catalysed by phosphoenolpyruvate carboxykinase (GTP): pckG (SAMEA4475696_0476).
  Oxaloacetate <=> Phosphoenolpyruvate. ITP + Oxaloacetate <=> IDP + Phosphoenolpyruvate + CO2 (R00726, EC 4.1.1.32). Catalysed by phosphoenolpyruvate carboxykinase (GTP): pckG.
  L-Glutamate <=> L-Glutamine. 2 L-Glutamate + NADP+ <=> L-Glutamine + 2-Oxoglutarate + NADPH + H+ (R00114, EC 1.4.1.13). Catalysed by glutamate synthase (NADPH) large chain: gltB; glutamate synthase (NADPH) small chain: gltD.
  L-Glutamate <=> 2-Oxoglutarate. L-Glutamate + NAD+ + H2O <=> 2-Oxoglutarate + Ammonia + NADH + H+ (R00243, EC 1.4.1.2). Catalysed by glutamate dehydrogenase: gdhB (SAMEA4475696_0568).
  2-Oxoglutarate <=> Succinyl-CoA. 2-Oxoglutarate + CoA + NAD+ <=> Succinyl-CoA + CO2 + NADH + H+ (R08549, EC 1.2.1.105). Catalysed by dihydrolipoyl dehydrogenase: pdhD, lpd; multifunctional 2-oxoglutarate metabolism enzyme: kgd (SAMEA4475696_2236).
  4-Aminobutanoate <=> Succinate semialdehyde. 4-Aminobutanoate + 2-Oxoglutarate <=> Succinate semialdehyde + L-Glutamate (R01648, EC 2.6.1.19). Catalysed by 4-aminobutyrate aminotransferase / (S)-3-amino-2-methylpropionate transaminase / 5-aminovalerate transaminase: gabT.
  L-Glutamate <=> L-Glutamyl-tRNA(Glu). tRNA(Glu) + L-Glutamate + ATP <=> L-Glutamyl-tRNA(Glu) + Diphosphate + AMP (R05578, EC 6.1.1.17). Catalysed by glutamyl-tRNA synthetase: gltX (SAMEA4475696_1028).
  L-Glutamyl-tRNA(Glu) <=> (S)-4-Amino-5-oxopentanoate. L-Glutamyl-tRNA(Glu) + NADPH + H+ <=> (S)-4-Amino-5-oxopentanoate + tRNA(Glu) + NADP+ (R04109, EC 1.2.1.70). Catalysed by glutamyl-tRNA reductase: hemA (SAMEA4475696_0680).
  (S)-4-Amino-5-oxopentanoate <=> 5-Aminolevulinate. 5-Aminolevulinate <=> (S)-4-Amino-5-oxopentanoate (R02272, EC 5.4.3.8). Catalysed by glutamate-1-semialdehyde 2,1-aminomutase: hemL2 (SAMEA4475696_0684).
  5-Aminolevulinate <=> Porphobilinogen. 2 5-Aminolevulinate <=> Porphobilinogen + 2 H2O (R00036, EC 4.2.1.24). Catalysed by porphobilinogen synthase: hemB (SAMEA4475696_0683).
  Porphobilinogen <=> Hydroxymethylbilane. 4 Porphobilinogen + H2O <=> Hydroxymethylbilane + 4 Ammonia (R00084, EC 2.5.1.61). Catalysed by hydroxymethylbilane synthase: hemC (SAMEA4475696_0681).
  Hydroxymethylbilane <=> Uroporphyrinogen III. Hydroxymethylbilane <=> Uroporphyrinogen III + H2O (R03165, EC 4.2.1.75). Catalysed by uroporphyrinogen-III synthase: SAMEA4475696_0682.
  Uroporphyrinogen III <=> Precorrin 2. 2 S-Adenosyl-L-methionine + Uroporphyrinogen III <=> 2 S-Adenosyl-L-homocysteine + Precorrin 2 (R03194, EC 2.1.1.107). Catalysed by uroporphyrin-III C-methyltransferase: cysG (SAMEA4475696_0518).
  D-Fructose 6-phosphate <=> D-Erythrose 4-phosphate. D-Fructose 6-phosphate + Orthophosphate <=> Acetyl phosphate + D-Erythrose 4-phosphate + H2O (R00761, EC 4.1.2.22). Catalysed by xylulose-5-phosphate/fructose-6-phosphate phosphoketolase: xfp (SAMEA4475696_0221).
  D-Fructose 6-phosphate <=> D-Fructose 1,6-bisphosphate. Diphosphate + D-Fructose 6-phosphate <=> Orthophosphate + D-Fructose 1,6-bisphosphate (R00764, EC 2.7.1.90). Catalysed by diphosphate-dependent phosphofructokinase: pfp (SAMEA4475696_1674).
  D-Ribose 5-phosphate <=> 5-Phospho-alpha-D-ribose 1-diphosphate. ATP + D-Ribose 5-phosphate <=> AMP + 5-Phospho-alpha-D-ribose 1-diphosphate (R01049, EC 2.7.6.1). Catalysed by ribose-phosphate pyrophosphokinase: prs_2 (SAMEA4475696_1709), prs_3 (SAMEA4475696_2199).
  L-Serine <=> O-Acetyl-L-serine. L-Serine + Acetyl-CoA <=> O-Acetyl-L-serine + CoA (R00586, EC 2.3.1.30). Catalysed by serine O-acetyltransferase: cysE_1 (SAMEA4475696_0500), cysE_2 (SAMEA4475696_0959).
  Hydrogen sulfide + O-Acetyl-L-serine <=> Acetate + L-Cysteine. O-Acetyl-L-serine + Hydrogen sulfide <=> L-Cysteine + Acetate (R00897, EC 2.5.1.47). Catalysed by cysteine synthase: cysK1 (SAMEA4475696_0574).
  L-Serine <=> 5,10-Methylenetetrahydromethanopterin. L-Serine + 5,6,7,8-Tetrahydromethanopterin <=> 5,10-Methylenetetrahydromethanopterin + Glycine + H2O (R09099, EC 2.1.2.1). Catalysed by glycine hydroxymethyltransferase: glyA.
  2-Phospho-D-glycerate <=> 3-Phospho-D-glycerate (R01518, EC 5.4.2.11). Catalysed by 2,3-bisphosphoglycerate-dependent phosphoglycerate mutase: gpmA_1 (SAMEA4475696_0883).
  alpha-D-Glucose 6-phosphate <=> beta-D-Fructose 6-phosphate (R02740, EC 5.3.1.9). Catalysed by glucose-6-phosphate isomerase: pgi.
  Phenol <=> Catechol. Phenol + Oxygen + NADPH + H+ <=> Catechol + NADP+ + H2O (R00815, EC 1.14.13.7). Catalysed by phenol 2-monooxygenase (NADPH): pcpB (SAMEA4475696_1574).
  Formate <=> CO2. Formate + NAD+ <=> H+ + CO2 + NADH (R00519, EC 1.17.1.9). Catalysed by formate dehydrogenase major subunit: fdhA_1 (SAMEA4475696_0189), fdhA_2 (SAMEA4475696_0190); formate dehydrogenase iron-sulfur subunit: fdnH (SAMEA4475696_0188).
  3-Cresol <=> 2,3-Dihydroxytoluene. 3-Cresol + Oxygen + NADPH + H+ <=> 2,3-Dihydroxytoluene + NADP+ + H2O (R03566, EC 1.14.13.7). Catalysed by phenol 2-monooxygenase (NADPH): pcpB.
  D-Gluconic acid <=> 6-Phospho-D-gluconate. ATP + D-Gluconic acid <=> ADP + 6-Phospho-D-gluconate (R01737, EC 2.7.1.12). Catalysed by gluconokinase: glpK_1 (SAMEA4475696_0399).
  L-Aspartate 4-semialdehyde <=> (2S,4S)-4-Hydroxy-2,3,4,5-tetrahydrodipicolinate. L-Aspartate 4-semialdehyde + Pyruvate <=> (2S,4S)-4-Hydroxy-2,3,4,5-tetrahydrodipicolinate + H2O (R10147, EC 4.3.3.7). Catalysed by 4-hydroxy-tetrahydrodipicolinate synthase: dapA_1 (SAMEA4475696_0317), dapA_2 (SAMEA4475696_1460).
  2-Oxohept-3-enedioate <=> 2,4-Dihydroxyhept-2-enedioate. 2-Oxohept-3-enedioate + H2O <=> 2,4-Dihydroxyhept-2-enedioate (R04132, EC 4.2.1.-). Catalysed by 2-oxo-hept-3-ene-1,7-dioate hydratase: mhpD (SAMEA4475696_1582).
  Urea <=> HCO3- + Ammonia. Urea + 2 H2O <=> HCO3- + 2 Ammonia (R13420, EC 3.5.1.5). Catalysed by urease subunit alpha: ureC (SAMEA4475696_0389); urease subunit beta: ureB (SAMEA4475696_0390); urease subunit gamma: ureA (SAMEA4475696_0391).
  Ammonia <=> L-Glutamine. ATP + L-Glutamate + Ammonia <=> ADP + Orthophosphate + L-Glutamine (R00253, EC 6.3.1.2). Catalysed by glutamine synthetase: glnA_1 (SAMEA4475696_1839), glnA_2 (SAMEA4475696_1844).
  Dimethyl sulfide <=> Dimethyl sulfoxide. Dimethyl sulfide + Menaquinone + H2O <=> Dimethyl sulfoxide + Menaquinol (R09501, EC 1.8.5.3). Catalysed by anaerobic dimethyl sulfoxide reductase subunit A: dmsA_1 (SAMEA4475696_0019); anaerobic dimethyl sulfoxide reductase subunit B: dmsB (SAMEA4475696_0018).
  Acrylic acid <=> Acrylamide. Acrylic acid + Ammonia <=> Acrylamide + H2O (R05551, EC 3.5.1.4). Catalysed by amidase: nylA (SAMEA4475696_0425).
  O-Succinyl-L-homoserine + Hydrogen sulfide <=> L-Homocysteine + Succinate (R01288, EC 2.5.1.48). Catalysed by cystathionine gamma-synthase: metB (SAMEA4475696_0532).
  Thiosulfate <=> Sulfite. Thiosulfate + Cyanide ion <=> Sulfite + Thiocyanate (R01931, EC 2.8.1.1). Catalysed by thiosulfate/3-mercaptopyruvate sulfurtransferase: sseA (SAMEA4475696_1540).
  Carbamoyl phosphate <=> Ammonia + CO2. ATP + Ammonia + HCO3- <=> ADP + Carbamoyl phosphate + H2O (R00150, EC 2.7.2.2). Catalysed by carbamate kinase: arcC1 (SAMEA4475696_1117).
  D-Glucose 1-phosphate <=> UDP-glucose. UTP + D-Glucose 1-phosphate <=> Diphosphate + UDP-glucose (R00289, EC 2.7.7.9). Catalysed by UTP--glucose-1-phosphate uridylyltransferase: SAMEA4475696_0541.
  UDP-glucose <=> UDP-glucuronate. UDP-glucose + H2O + 2 NAD+ <=> UDP-glucuronate + 2 NADH + 2 H+ (R00286, EC 1.1.1.22). Catalysed by UDPglucose 6-dehydrogenase: ugd (SAMEA4475696_0049).
  D-Fructose 1-phosphate <=> Glycerone phosphate. D-Fructose 1-phosphate <=> Glycerone phosphate + D-Glyceraldehyde (R02568, EC 4.1.2.13). Catalysed by fructose-bisphosphate aldolase, class II: fba.
  beta-D-Glucose <=> beta-D-Glucose 6-phosphate. ATP + beta-D-Glucose <=> ADP + beta-D-Glucose 6-phosphate (R01600, EC 2.7.1.2). Catalysed by glucokinase: glkA (SAMEA4475696_1905).
  beta-D-Glucose <=> beta-D-Glucose 6-phosphate. Polyphosphate + beta-D-Glucose <=> Polyphosphate + beta-D-Glucose 6-phosphate (R02187, EC 2.7.1.63). Catalysed by polyphosphate glucokinase: ppgK (SAMEA4475696_1604).
  alpha-D-Glucose <=> alpha-D-Glucose 6-phosphate. ATP + alpha-D-Glucose <=> ADP + alpha-D-Glucose 6-phosphate (R01786, EC 2.7.1.2). Catalysed by glucokinase: glkA.
  alpha-D-Glucose <=> alpha-D-Glucose 6-phosphate. Polyphosphate + alpha-D-Glucose <=> Polyphosphate + alpha-D-Glucose 6-phosphate (R02189, EC 2.7.1.63). Catalysed by polyphosphate glucokinase: ppgK.
  D-Glucose 1-phosphate <=> alpha-D-Glucose 6-phosphate (R00959, EC 5.4.2.2). Catalysed by phosphoglucomutase: pgm (SAMEA4475696_0980).
  Benzoyl phosphate <=> Benzoate. Benzoyl phosphate + H2O <=> Benzoate + Orthophosphate (R01421, EC 3.6.1.7). Catalysed by acylphosphatase: acyP (SAMEA4475696_1062).
  Cholesterol <=> Cholest-4-en-3-one. Cholesterol + Oxygen <=> Cholest-4-en-3-one + Hydrogen peroxide (R01459, EC 1.1.3.6). Catalysed by cholesterol oxidase: choD (SAMEA4475696_0485).
  L-Homoserine <=> O-Phospho-L-homoserine. ATP + L-Homoserine <=> ADP + O-Phospho-L-homoserine (R01771, EC 2.7.1.39). Catalysed by homoserine kinase: thrB (SAMEA4475696_0940).
  O-Phospho-L-homoserine <=> L-Threonine. O-Phospho-L-homoserine + H2O <=> L-Threonine + Orthophosphate (R01466, EC 4.2.3.1). Catalysed by threonine synthase: thrC (SAMEA4475696_1947).
  L-Threonine <=> Glycine. L-Threonine <=> Glycine + Acetaldehyde (R00751, EC 4.1.2.48). Catalysed by threonine aldolase: ltaE_1 (SAMEA4475696_0856), ltaE_2 (SAMEA4475696_0910).
  L-Homoserine <=> L-Aspartate 4-semialdehyde. L-Homoserine + NAD+ <=> L-Aspartate 4-semialdehyde + NADH + H+ (R01773, EC 1.1.1.3). Catalysed by homoserine dehydrogenase: hom (SAMEA4475696_0939).
  L-Homoserine <=> L-Aspartate 4-semialdehyde. L-Homoserine + NADP+ <=> L-Aspartate 4-semialdehyde + NADPH + H+ (R01775, EC 1.1.1.3). Catalysed by homoserine dehydrogenase: hom.
  L-Homoserine <=> O-Succinyl-L-homoserine. Succinyl-CoA + L-Homoserine <=> CoA + O-Succinyl-L-homoserine (R01777, EC 2.3.1.46). Catalysed by homoserine O-succinyltransferase/O-acetyltransferase: metA (SAMEA4475696_0010).
  (S)-Lactate <=> Pyruvate. (S)-Lactate + NAD+ <=> Pyruvate + NADH + H+ (R00703, EC 1.1.1.27). Catalysed by L-lactate dehydrogenase: ldhP (SAMEA4475696_0465).
  N-Succinyl-LL-2,6-diaminoheptanedioate <=> LL-2,6-Diaminoheptanedioate. N-Succinyl-LL-2,6-diaminoheptanedioate + H2O <=> Succinate + LL-2,6-Diaminoheptanedioate (R02734, EC 3.5.1.18). Catalysed by succinyl-diaminopimelate desuccinylase: dapE_2 (SAMEA4475696_1996).
  LL-2,6-Diaminoheptanedioate <=> meso-2,6-Diaminoheptanedioate (R02735, EC 5.1.1.7). Catalysed by diaminopimelate epimerase: dapF (SAMEA4475696_1479).
  meso-2,6-Diaminoheptanedioate <=> L-Lysine. meso-2,6-Diaminoheptanedioate <=> L-Lysine + CO2 (R00451, EC 4.1.1.20). Catalysed by diaminopimelate decarboxylase: lysA_1 (SAMEA4475696_0830), lysA_2 (SAMEA4475696_0938).
  D-Fructose <=> D-Fructose 1-phosphate. Protein N(pi)-phospho-L-histidine + D-Fructose <=> Protein histidine + D-Fructose 1-phosphate (R03232, EC 2.7.1.202). Catalysed by fructose PTS system EIIA component: fruA_2 (SAMEA4475696_1566), fruA_3 (SAMEA4475696_1865); fructose PTS system EIIBC or EIIC component: fruA_1 (SAMEA4475696_1565).
  D-Allose 6-phosphate <=> D-Allulose 6-phosphate (R09030, EC 5.3.1.6). Catalysed by ribose 5-phosphate isomerase B: rpiB.
  2,3,4,5-Tetrahydrodipicolinate <=> (2S,4S)-4-Hydroxy-2,3,4,5-tetrahydrodipicolinate. 2,3,4,5-Tetrahydrodipicolinate + NAD+ + H2O <=> (2S,4S)-4-Hydroxy-2,3,4,5-tetrahydrodipicolinate + NADH + H+ (R04198, EC 1.17.1.8). Catalysed by 4-hydroxy-tetrahydrodipicolinate reductase: dapB (SAMEA4475696_1457).
  2,3,4,5-Tetrahydrodipicolinate <=> (2S,4S)-4-Hydroxy-2,3,4,5-tetrahydrodipicolinate. 2,3,4,5-Tetrahydrodipicolinate + NADP+ + H2O <=> (2S,4S)-4-Hydroxy-2,3,4,5-tetrahydrodipicolinate + NADPH + H+ (R04199, EC 1.17.1.8). Catalysed by 4-hydroxy-tetrahydrodipicolinate reductase: dapB.
  2,3,4,5-Tetrahydrodipicolinate <=> N-Succinyl-2-L-amino-6-oxoheptanedioate. Succinyl-CoA + 2,3,4,5-Tetrahydrodipicolinate + H2O <=> CoA + N-Succinyl-2-L-amino-6-oxoheptanedioate (R04365, EC 2.3.1.117). Catalysed by 2,3,4,5-tetrahydropyridine-2,6-dicarboxylate N-succinyltransferase: dapD (SAMEA4475696_1997).
  Parathion <=> Paraoxon. Parathion + [Reduced NADPH---hemoprotein reductase] + Oxygen <=> Paraoxon + [Oxidized NADPH---hemoprotein reductase] + Sulfur + H2O (R05259, EC 1.14.14.1). Catalysed by cytochrome P450 / NADPH-cytochrome P450 reductase: SAMEA4475696_0816.
  Phenylpropanoate <=> cis-3-(Carboxy-ethyl)-3,5-cyclo-hexadiene-1,2-diol. Phenylpropanoate + Oxygen + NADH + H+ <=> cis-3-(Carboxy-ethyl)-3,5-cyclo-hexadiene-1,2-diol + NAD+ (R06782, EC 1.14.12.19). Catalysed by 3-phenylpropionate/trans-cinnamate dioxygenase ferredoxin reductase component: bedA; 3-phenylpropionate/trans-cinnamate dioxygenase ferredoxin component: bphA3.
  2-Phenylacetamide <=> Phenylacetic acid. 2-Phenylacetamide + H2O <=> Phenylacetic acid + Ammonia (R02540, EC 3.5.1.4). Catalysed by amidase: nylA.
  Benzamide <=> Benzoate. Benzamide + H2O <=> Benzoate + Ammonia (R05590, EC 3.5.1.4). Catalysed by amidase: nylA.
  Methanesulfonic acid <=> Sulfite. Methanesulfonic acid + Reduced FMN + Oxygen <=> FMN + Sulfite + H2O + Formaldehyde (R10206, EC 1.14.14.34, 1.14.14.5). Catalysed by FMN reductase: ssuE (SAMEA4475696_0260).

The pathway described above: Microbial metabolism in diverse environments - Dermatophilus congolensis
KEGG pathway dco01120
Class: Pathway map

Modules complete in this genome
  Pentose phosphate pathway (Pentose phosphate cycle) (M00004)
  Pentose phosphate pathway, oxidative phase, glucose-6P => ribulose-5P (M00006)
  Pentose phosphate pathway, non-oxidative phase, fructose-6P => ribose-5P (M00007)
  Phosphate acetyltransferase-acetate kinase pathway, acetyl-CoA => acetate (M00579)
  CAM (Crassulacean acid metabolism), dark (M00168)

Related pathways
  Glycolysis / Gluconeogenesis; Citrate cycle (TCA cycle); Pentose phosphate pathway; Fructose and mannose metabolism; Ascorbate and aldarate metabolism; Purine metabolism; Glycine, serine and threonine metabolism; Lysine biosynthesis; Lysine degradation; Tyrosine metabolism; Phenylalanine metabolism; Inositol phosphate metabolism; Pyruvate metabolism; Aminobenzoate degradation; Glyoxylate and dicarboxylate metabolism; Styrene degradation; Methane metabolism; Carbon fixation by Calvin cycle; Other carbon fixation pathways; Vitamin B6 metabolism; Nicotinate and nicotinamide metabolism; Nitrogen metabolism; Sulfur metabolism
